Cardiolipin Biosynthesis CL(a-13:0/i-16:0/i-20:0/i-19:0)[rac] (PW540573)

Organism: Mus musculus
Category: Metabolic
Propagated by homology from PW456051

Reactions among these elements:
1. Dihydroxyacetone phosphate + NADH => Glycerol 3-phosphate + NAD; enzyme: Glycerol-3-phosphate dehydrogenase [NAD(+)], cytoplasmic (Gpd1)
2. Anteisotridecanoyl-CoA + Glycerol 3-phosphate => Coenzyme A + LysoPA(a-13:0/0:0); enzyme: Glycerol-3-phosphate acyltransferase
3. LysoPA(a-13:0/0:0) + Isohexadecanoyl-CoA => PA(a-13:0/i-16:0) + Coenzyme A; enzyme: 1-Acyl-sn-glycerol-3-phosphate acyltransferase epsilon
4. Cytidine triphosphate + PA(a-13:0/i-16:0) => Pyrophosphate + CDP-DG(a-13:0/i-16:0); enzyme: Phosphatidate cytidylyltransferase 2
5. CDP-DG(a-13:0/i-16:0) + Glycerol 3-phosphate => PGP(a-13:0/i-16:0) + Cytidine monophosphate; enzyme: CDP-diacylglycerol--glycerol-3-phosphate 3-phosphatidyltransferase, mitochondrial

Proteins:
Glycerol-3-phosphate dehydrogenase [NAD(+)], cytoplasmic (Gpd1, P13707); Glycerol-3-phosphate dehydrogenase [NAD(+)], cytoplasmic (Gpd1, Q5DTS5); 1-Acyl-sn-glycerol-3-phosphate acyltransferase epsilon (Agpat5, Q9D1E8); 1-acyl-sn-glycerol-3-phosphate acyltransferase epsilon (Agpat5, Q8CGN6); Phosphatidate cytidylyltransferase 2 (Cds2, Q99L43); Phosphatidate cytidylyltransferase 2 (Cds2, Q6NSU1); CDP-diacylglycerol--glycerol-3-phosphate 3-phosphatidyltransferase, mitochondrial (Pgs1, Q8BHF7); CDP-diacylglycerol--glycerol-3-phosphate 3-phosphatidyltransferase, mitochondrial (Pgs1, Q8R4R7); Phosphatidylglycerophosphatase and protein-tyrosine phosphatase 1 (Ptpmt1, Q66GT5); Phosphatidylglycerophosphatase and protein-tyrosine phosphatase 1 (Ptpmt1, Q9D622); Glycerol-3-phosphate acyltransferase; Cardiolipin synthase

Genes in the diagram:
Gpam, Crls1

Metabolites:
Anteisotridecanoyl-CoA; CDP-DG(a-13:0/i-16:0); CDP-DG(i-20:0/i-19:0); Coenzyme A; Cytidine monophosphate; Cytidine triphosphate; Dihydroxyacetone phosphate; Glycerol 3-phosphate; Hydrogen Ion; Isohexadecanoyl-CoA; LysoPA(a-13:0/0:0); NAD; NADH; PA(a-13:0/i-16:0); PG(16:0/16:0); PGP(a-13:0/i-16:0); Phosphate; Pyrophosphate; Water

Description:
Cardiolipin (CL) is an important component of the inner mitochondrial membrane where it constitutes about 20% of the total lipid composition. It is essential for the optimal function of numerous enzymes that are involved in mitochondrial energy metabolism (Wikipedia). Cardiolipin biosynthesis occurs mainly in the mitochondria, but there also exists an alternative synthesis route for CDP-diacylglycerol that takes place in the endoplasmic reticulum. This second route may supplement this pathway. All membrane-localized enzymes are coloured dark green in the image. First, dihydroxyacetone phosphate (or glycerone phosphate) from glycolysis is used by the cytosolic enzyme glycerol-3-phosphate dehydrogenase [NAD(+)] to synthesize sn-glycerol 3-phosphate. Second, the mitochondrial outer membrane enzyme glycerol-3-phosphate acyltransferase esterifies an acyl-group to the sn-1 position of sn-glycerol 3-phosphate to form 1-acyl-sn-glycerol 3-phosphate (lysophosphatidic acid or LPA). Third, the enzyme 1-acyl-sn-glycerol-3-phosphate acyltransferase converts LPA into phosphatidic acid (PA or 1,2-diacyl-sn-glycerol 3-phosphate) by esterifying an acyl-group to the sn-2 position of the glycerol backbone. PA is then transferred to the inner mitochondrial membrane to continue cardiolipin synthesis. Fourth, magnesium-dependent phosphatidate cytidylyltransferase catalyzes the conversion of PA into CDP-diacylglycerol. Fifth, CDP-diacylglycerol--glycerol-3-phosphate 3-phosphatidyltransferase synthesizes phosphatidylglycerophosphate (PGP). Sixth, phosphatidylglycerophosphatase and protein-tyrosine phosphatase dephosphorylates PGP to form phosphatidylglycerol (PG). Last, cardiolipin synthase catalyzes the synthesis of cardiolipin by transferring a phosphatidyl group from a second CDP-diacylglycerol to PG. It requires a divalent metal cation cofactor.